glyoxylate cycle in an organism or community that the file does not name
Subsystem of UTI89 (PaulineGHG/aucomana), a genome-scale metabolic model of an organism or community that the file does not name. It holds 6 reactions and 14 genes.

1. aconitate hydratase 2
   citrate <=> cis-aconitate + H2O  (cytosol)
   Genes: (UTI89_C1547) or (UTI89_C0131) or (UTI89_C0769)

2. cis-aconitate hydratase
   cis-aconitate + H2O <=> D-threo-isocitrate  (cytosol)
   Genes: (UTI89_C0131) or (UTI89_C1547) or (UTI89_C0769)

3. isocitrate lyase
   D-threo-isocitrate <=> succinate + glyoxylate  (cytosol)
   Genes: UTI89_C4574

4. malate synthase G
   glyoxylate + acetyl-CoA + H2O => H+ + (S)-malate + CoA  (cytosol)
   Genes: (UTI89_C4573) or (UTI89_C3392)

5. malate dehydrogenase
   (S)-malate + NAD+ <=> oxaloacetate + NADH + H+  (cytosol)
   Genes: (UTI89_C3667) or (UTI89_C1697) or (UTI89_C0804) or (UTI89_C4117) or (UTI89_C2490)

6. putative citrate synthase
   acetyl-CoA + H2O + oxaloacetate => citrate + CoA + H+  (cytosol)
   Genes: (UTI89_C0364) or (UTI89_C0715) or (UTI89_C0716)